Cardiolipin Biosynthesis CL(18:0/18:1(9Z)/22:6(4Z,7Z,10Z,13Z,16Z,19Z)/20:3(11Z,14Z,17Z)) (SMP0212626)

Organism: Homo sapiens
Category: Metabolite Pathway / Metabolic

Description:
Cardiolipin (CL) is an important component of the inner mitochondrial membrane where it constitutes about 20% of the total lipid composition. It is essential for the optimal function of numerous enzymes that are involved in mitochondrial energy metabolism (Wikipedia). Cardiolipin biosynthesis occurs mainly in the mitochondria, but there also exists an alternative synthesis route for CDP-diacylglycerol that takes place in the endoplasmic reticulum. This second route may supplement this pathway. All membrane-localized enzymes are coloured dark green in the image. First, dihydroxyacetone phosphate (or glycerone phosphate) from glycolysis is used by the cytosolic enzyme glycerol-3-phosphate dehydrogenase [NAD(+)] to synthesize sn-glycerol 3-phosphate. Second, the mitochondrial outer membrane enzyme glycerol-3-phosphate acyltransferase esterifies an acyl-group to the sn-1 position of sn-glycerol 3-phosphate to form 1-acyl-sn-glycerol 3-phosphate (lysophosphatidic acid or LPA). Third, the enzyme 1-acyl-sn-glycerol-3-phosphate acyltransferase converts LPA into phosphatidic acid (PA or 1,2-diacyl-sn-glycerol 3-phosphate) by esterifying an acyl-group to the sn-2 position of the glycerol backbone. PA is then transferred to the inner mitochondrial membrane to continue cardiolipin synthesis. Fourth, magnesium-dependent phosphatidate cytidylyltransferase catalyzes the conversion of PA into CDP-diacylglycerol. Fifth, CDP-diacylglycerol--glycerol-3-phosphate 3-phosphatidyltransferase synthesizes phosphatidylglycerophosphate (PGP). Sixth, phosphatidylglycerophosphatase and protein-tyrosine phosphatase dephosphorylates PGP to form phosphatidylglycerol (PG). Last, cardiolipin synthase catalyzes the synthesis of cardiolipin by transferring a phosphatidyl group from a second CDP-diacylglycerol to PG. It requires a divalent metal cation cofactor.

Proteins:
Glycerol-3-phosphate dehydrogenase [NAD(+)], cytoplasmic (GPD1, P21695); 1-Acyl-sn-glycerol-3-phosphate acyltransferase epsilon (AGPAT5, Q9NUQ2); Phosphatidate cytidylyltransferase 2 (CDS2, O95674); CDP-diacylglycerol--glycerol-3-phosphate 3-phosphatidyltransferase, mitochondrial (PGS1, Q32NB8); Phosphatidylglycerophosphatase and protein-tyrosine phosphatase 1 (PTPMT1, Q8WUK0); Cardiolipin synthase (CRLS1, Q9UJA2); Glycerol-3-phosphate acyltransferase

Genes in the diagram:
GPAM

Metabolites:
CDP-DG(18:0/18:1(9Z)); Coenzyme A; Cytidine monophosphate; Cytidine triphosphate; Dihydroxyacetone phosphate; Glycerol 3-phosphate; Heptadecanoyl-CoA; Hydrogen Ion; LysoPA(18:0/0:0); NAD; NADH; Oleoyl-CoA; PA(18:0/18:1(9Z)); PG(16:0/16:0); PGP(18:0/18:1(9Z)); Phosphate; Pyrophosphate; Water

Reactions among these elements:
1. Dihydroxyacetone phosphate + NADH => Glycerol 3-phosphate + NAD; catalyst: Glycerol-3-phosphate dehydrogenase [NAD(+)], cytoplasmic (GPD1)
2. LysoPA(18:0/0:0) + Oleoyl-CoA => PA(18:0/18:1(9Z)) + Coenzyme A; catalyst: 1-Acyl-sn-glycerol-3-phosphate acyltransferase epsilon (AGPAT5)
3. Cytidine triphosphate + PA(18:0/18:1(9Z)) => Pyrophosphate + CDP-DG(18:0/18:1(9Z)); catalyst: Phosphatidate cytidylyltransferase 2 (CDS2)
4. CDP-DG(18:0/18:1(9Z)) + Glycerol 3-phosphate => PGP(18:0/18:1(9Z)) + Cytidine monophosphate; catalyst: CDP-diacylglycerol--glycerol-3-phosphate 3-phosphatidyltransferase, mitochondrial (PGS1)

References:
PMID 16678169, PMID 21173190, PMID 22409430, PMID 18238778, PMID 16460752, PMID 24549054, PMID 7772607, PMID 14702039, PMID 17974005